bigg_universe (cdanielmachado/carveme): Phosphoglycerolipid metabolism (part 3 of 4)
Organism: an organism or community that the file does not name
606 reactions.
The model file names no subsystems; reactions are grouped by the subsystem or pathway that their identifiers have in BiGG, VMH, KEGG or MetaCyc, so a group may be only a fragment of its pathway.

311. 2-lysophosphatidylethanolamine O-acyl transferase (20:5(5Z,8Z,11Z,14Z,17Z)/16:0)
   1-20:5(5Z,8Z,11Z,14Z,17Z)-2-lysophosphatidylethanolamine + Palmitoyl-CoA (n-C16:0CoA) ⇌ Coenzyme A + Phosphatidylethanolamine(20:5(5Z,8Z,11Z,14Z,17Z)/16:0)  (cytosol)

312. 1-5,8,11,14,17-Icosapentaenoyl-sn-glycerol-3-phosphate O-acyltransferase (C18:0) (CoA Substrate)
   1-(5Z,8Z,11Z,14Z,17Z)-Eicosapentaenoyl-sn-glycerol-3-phosphate + Octadecanoyl-coa ⇌ Coenzyme A + 1-5,8,11,14,17-eicosapentaenoyl-2-octadecanoyl-sn-glycerol-3-phosphate  (cytosol)

313. Diacylglycerol kinase(20:5(5Z,8Z,11Z,14Z,17Z)/18:0)
   1,2-Diacyl-sn-glycerol(20:5(5Z,8Z,11Z,14Z,17Z)/18:0) + ATP ⇌ ADP + H+ + 1-5,8,11,14,17-eicosapentaenoyl-2-octadecanoyl-sn-glycerol-3-phosphate  (cytosol)

314. Phosphatidate phosphatase (20:5(5Z,8Z,11Z,14Z,17Z)/18:0)
   H2O + 1-5,8,11,14,17-eicosapentaenoyl-2-octadecanoyl-sn-glycerol-3-phosphate ⇌ 1,2-Diacyl-sn-glycerol(20:5(5Z,8Z,11Z,14Z,17Z)/18:0) + Phosphate  (cytosol)

315. CDP-choline: diacylglycerol choline phosphotransferase (20:5(5Z,8Z,11Z,14Z,17Z)/18:0)
   1,2-Diacyl-sn-glycerol(20:5(5Z,8Z,11Z,14Z,17Z)/18:0) + CDPcholine ⇌ CMP + H+ + Phosphatidylcholine(20:5(5Z,8Z,11Z,14Z,17Z)/18:0)  (cytosol)

316. 2-lysophosphatidylcholine O-acyl transferase (20:5(5Z,8Z,11Z,14Z,17Z)/18:0)
   1-20:5(5Z,8Z,11Z,14Z,17Z)-2-lysophosphatidylcholine + Octadecanoyl-coa ⇌ Coenzyme A + Phosphatidylcholine(20:5(5Z,8Z,11Z,14Z,17Z)/18:0)  (cytosol)

317. CDP-ethanolamine: diacylglycerol ethanolamine phosphotransferase (20:5(5Z,8Z,11Z,14Z,17Z)/18:0)
   1,2-Diacyl-sn-glycerol(20:5(5Z,8Z,11Z,14Z,17Z)/18:0) + CDPethanolamine ⇌ CMP + H+ + Phosphatidylethanolamine(20:5(5Z,8Z,11Z,14Z,17Z)/18:0)  (cytosol)

318. 2-lysophosphatidylethanolamine O-acyl transferase (20:5(5Z,8Z,11Z,14Z,17Z)/18:0)
   1-20:5(5Z,8Z,11Z,14Z,17Z)-2-lysophosphatidylethanolamine + Octadecanoyl-coa ⇌ Coenzyme A + Phosphatidylethanolamine(20:5(5Z,8Z,11Z,14Z,17Z)/18:0)  (cytosol)

319. Glycerol-3-phosphate: acyl-coa acyltransferase C22:6(4Z,7Z,10Z,13Z,16Z,19Z)
   Cervonyl coenzyme A + Glycerol 3-phosphate ⇌ 1-4,7,10,13,16,19-Docosahexaenoyl-sn-glycerol-3-phosphate + Coenzyme A  (cytosol)

320. 1-4,7,10,13,16,19-Docosahexaenoyl-sn-glycerol-3-phosphate O-acyltransferase (C22:6(4Z,7Z,10Z,13Z,16Z,19Z)) (CoA Substrate)
   1-4,7,10,13,16,19-Docosahexaenoyl-sn-glycerol-3-phosphate + Cervonyl coenzyme A ⇌ Coenzyme A + 1-4,7,10,13,16,19-docosahexaenoyl-2-4,7,10,13,16,19-docosahexaenoyl-sn-glycerol-3-phosphate  (cytosol)

321. Diacylglycerol kinase(22:6(4Z,7Z,10Z,13Z,16Z,19Z)/22:6(4Z,7Z,10Z,13Z,16Z,19Z))
   1,2-Diacyl-sn-glycerol(22:6(4Z,7Z,10Z,13Z,16Z,19Z)/22:6(4Z,7Z,10Z,13Z,16Z,19Z)) + ATP ⇌ ADP + H+ + 1-4,7,10,13,16,19-docosahexaenoyl-2-4,7,10,13,16,19-docosahexaenoyl-sn-glycerol-3-phosphate  (cytosol)

322. Phosphatidate phosphatase (22:6(4Z,7Z,10Z,13Z,16Z,19Z)/22:6(4Z,7Z,10Z,13Z,16Z,19Z))
   H2O + 1-4,7,10,13,16,19-docosahexaenoyl-2-4,7,10,13,16,19-docosahexaenoyl-sn-glycerol-3-phosphate ⇌ 1,2-Diacyl-sn-glycerol(22:6(4Z,7Z,10Z,13Z,16Z,19Z)/22:6(4Z,7Z,10Z,13Z,16Z,19Z)) + Phosphate  (cytosol)

323. CDP-choline: diacylglycerol choline phosphotransferase (22:6(4Z,7Z,10Z,13Z,16Z,19Z)/22:6(4Z,7Z,10Z,13Z,16Z,19Z))
   1,2-Diacyl-sn-glycerol(22:6(4Z,7Z,10Z,13Z,16Z,19Z)/22:6(4Z,7Z,10Z,13Z,16Z,19Z)) + CDPcholine ⇌ CMP + H+ + Phosphatidylcholine(22:6(4Z,7Z,10Z,13Z,16Z,19Z)/22:6(4Z,7Z,10Z,13Z,16Z,19Z))  (cytosol)

324. 2-lysophosphatidylcholine O-acyl transferase (22:6(4Z,7Z,10Z,13Z,16Z,19Z)/22:6(4Z,7Z,10Z,13Z,16Z,19Z))
   1-22:6(4Z,7Z,10Z,13Z,16Z,19Z)-2-lysophosphatidylcholine + Cervonyl coenzyme A ⇌ Coenzyme A + Phosphatidylcholine(22:6(4Z,7Z,10Z,13Z,16Z,19Z)/22:6(4Z,7Z,10Z,13Z,16Z,19Z))  (cytosol)

325. CDP-ethanolamine: diacylglycerol ethanolamine phosphotransferase (22:6(4Z,7Z,10Z,13Z,16Z,19Z)/22:6(4Z,7Z,10Z,13Z,16Z,19Z))
   1,2-Diacyl-sn-glycerol(22:6(4Z,7Z,10Z,13Z,16Z,19Z)/22:6(4Z,7Z,10Z,13Z,16Z,19Z)) + CDPethanolamine ⇌ CMP + H+ + Phosphatidylethanolamine(22:6(4Z,7Z,10Z,13Z,16Z,19Z)/22:6(4Z,7Z,10Z,13Z,16Z,19Z))  (cytosol)

326. 2-lysophosphatidylethanolamine O-acyl transferase (22:6(4Z,7Z,10Z,13Z,16Z,19Z)/22:6(4Z,7Z,10Z,13Z,16Z,19Z))
   1-22:6(4Z,7Z,10Z,13Z,16Z,19Z)-2-lysophosphatidylethanolamine + Cervonyl coenzyme A ⇌ Coenzyme A + Phosphatidylethanolamine(22:6(4Z,7Z,10Z,13Z,16Z,19Z)/22:6(4Z,7Z,10Z,13Z,16Z,19Z))  (cytosol)

327. 1-4,7,10,13,16,19-Docosahexaenoyl-sn-glycerol-3-phosphate O-acyltransferase (C20:5(5Z,8Z,11Z,14Z,17Z)) (CoA Substrate)
   1-4,7,10,13,16,19-Docosahexaenoyl-sn-glycerol-3-phosphate + Timnodonyl coenzyme A ⇌ Coenzyme A + 1-4,7,10,13,16,19-docosahexaenoyl-2-5,8,11,14,17-eicosapentaenoyl-sn-glycerol-3-phosphate  (cytosol)

328. Diacylglycerol kinase(22:6(4Z,7Z,10Z,13Z,16Z,19Z)/20:5(5Z,8Z,11Z,14Z,17Z))
   1,2-Diacyl-sn-glycerol(22:6(4Z,7Z,10Z,13Z,16Z,19Z)/20:5(5Z,8Z,11Z,14Z,17Z)) + ATP ⇌ ADP + H+ + 1-4,7,10,13,16,19-docosahexaenoyl-2-5,8,11,14,17-eicosapentaenoyl-sn-glycerol-3-phosphate  (cytosol)

329. Phosphatidate phosphatase (22:6(4Z,7Z,10Z,13Z,16Z,19Z)/20:5(5Z,8Z,11Z,14Z,17Z))
   H2O + 1-4,7,10,13,16,19-docosahexaenoyl-2-5,8,11,14,17-eicosapentaenoyl-sn-glycerol-3-phosphate ⇌ 1,2-Diacyl-sn-glycerol(22:6(4Z,7Z,10Z,13Z,16Z,19Z)/20:5(5Z,8Z,11Z,14Z,17Z)) + Phosphate  (cytosol)

330. CDP-choline: diacylglycerol choline phosphotransferase (22:6(4Z,7Z,10Z,13Z,16Z,19Z)/20:5(5Z,8Z,11Z,14Z,17Z))
   1,2-Diacyl-sn-glycerol(22:6(4Z,7Z,10Z,13Z,16Z,19Z)/20:5(5Z,8Z,11Z,14Z,17Z)) + CDPcholine ⇌ CMP + H+ + Phosphatidylcholine(22:6(4Z,7Z,10Z,13Z,16Z,19Z)/20:5(5Z,8Z,11Z,14Z,17Z))  (cytosol)

331. 2-lysophosphatidylcholine O-acyl transferase (22:6(4Z,7Z,10Z,13Z,16Z,19Z)/20:5(5Z,8Z,11Z,14Z,17Z))
   1-22:6(4Z,7Z,10Z,13Z,16Z,19Z)-2-lysophosphatidylcholine + Timnodonyl coenzyme A ⇌ Coenzyme A + Phosphatidylcholine(22:6(4Z,7Z,10Z,13Z,16Z,19Z)/20:5(5Z,8Z,11Z,14Z,17Z))  (cytosol)

332. CDP-ethanolamine: diacylglycerol ethanolamine phosphotransferase (22:6(4Z,7Z,10Z,13Z,16Z,19Z)/20:5(5Z,8Z,11Z,14Z,17Z))
   1,2-Diacyl-sn-glycerol(22:6(4Z,7Z,10Z,13Z,16Z,19Z)/20:5(5Z,8Z,11Z,14Z,17Z)) + CDPethanolamine ⇌ CMP + H+ + Phosphatidylethanolamine(22:6(4Z,7Z,10Z,13Z,16Z,19Z)/20:5(5Z,8Z,11Z,14Z,17Z))  (cytosol)

333. 2-lysophosphatidylethanolamine O-acyl transferase (22:6(4Z,7Z,10Z,13Z,16Z,19Z)/20:5(5Z,8Z,11Z,14Z,17Z))
   1-22:6(4Z,7Z,10Z,13Z,16Z,19Z)-2-lysophosphatidylethanolamine + Timnodonyl coenzyme A ⇌ Coenzyme A + Phosphatidylethanolamine(22:6(4Z,7Z,10Z,13Z,16Z,19Z)/20:5(5Z,8Z,11Z,14Z,17Z))  (cytosol)

334. 1-4,7,10,13,16,19-Docosahexaenoyl-sn-glycerol-3-phosphate O-acyltransferase (C16:1(9Z)) (CoA Substrate)
   1-4,7,10,13,16,19-Docosahexaenoyl-sn-glycerol-3-phosphate + Hexadecenoyl-CoA (n-C16:1CoA) ⇌ Coenzyme A + 1-4,7,10,13,16,19-docosahexaenoyl-2-9-hexadecenoyl-sn-glycerol-3-phosphate  (cytosol)

335. Diacylglycerol kinase(22:6(4Z,7Z,10Z,13Z,16Z,19Z)/16:1(9Z))
   1,2-Diacyl-sn-glycerol(22:6(4Z,7Z,10Z,13Z,16Z,19Z)/16:1(9Z)) + ATP ⇌ ADP + H+ + 1-4,7,10,13,16,19-docosahexaenoyl-2-9-hexadecenoyl-sn-glycerol-3-phosphate  (cytosol)

336. Phosphatidate phosphatase (22:6(4Z,7Z,10Z,13Z,16Z,19Z)/16:1(9Z))
   H2O + 1-4,7,10,13,16,19-docosahexaenoyl-2-9-hexadecenoyl-sn-glycerol-3-phosphate ⇌ 1,2-Diacyl-sn-glycerol(22:6(4Z,7Z,10Z,13Z,16Z,19Z)/16:1(9Z)) + Phosphate  (cytosol)

337. CDP-choline: diacylglycerol choline phosphotransferase (22:6(4Z,7Z,10Z,13Z,16Z,19Z)/16:1(9Z))
   1,2-Diacyl-sn-glycerol(22:6(4Z,7Z,10Z,13Z,16Z,19Z)/16:1(9Z)) + CDPcholine ⇌ CMP + H+ + Phosphatidylcholine(22:6(4Z,7Z,10Z,13Z,16Z,19Z)/16:1(9Z))  (cytosol)

338. 2-lysophosphatidylcholine O-acyl transferase (22:6(4Z,7Z,10Z,13Z,16Z,19Z)/16:1(9Z))
   1-22:6(4Z,7Z,10Z,13Z,16Z,19Z)-2-lysophosphatidylcholine + Hexadecenoyl-CoA (n-C16:1CoA) ⇌ Coenzyme A + Phosphatidylcholine(22:6(4Z,7Z,10Z,13Z,16Z,19Z)/16:1(9Z))  (cytosol)

339. CDP-ethanolamine: diacylglycerol ethanolamine phosphotransferase (22:6(4Z,7Z,10Z,13Z,16Z,19Z)/16:1(9Z))
   1,2-Diacyl-sn-glycerol(22:6(4Z,7Z,10Z,13Z,16Z,19Z)/16:1(9Z)) + CDPethanolamine ⇌ CMP + H+ + Phosphatidylethanolamine(22:6(4Z,7Z,10Z,13Z,16Z,19Z)/16:1(9Z))  (cytosol)

340. 2-lysophosphatidylethanolamine O-acyl transferase (22:6(4Z,7Z,10Z,13Z,16Z,19Z)/16:1(9Z))
   1-22:6(4Z,7Z,10Z,13Z,16Z,19Z)-2-lysophosphatidylethanolamine + Hexadecenoyl-CoA (n-C16:1CoA) ⇌ Coenzyme A + Phosphatidylethanolamine(22:6(4Z,7Z,10Z,13Z,16Z,19Z)/16:1(9Z))  (cytosol)

341. 1-4,7,10,13,16,19-Docosahexaenoyl-sn-glycerol-3-phosphate O-acyltransferase (C14:0) (CoA Substrate)
   1-4,7,10,13,16,19-Docosahexaenoyl-sn-glycerol-3-phosphate + Tetradecanoyl-CoA (n-C14:0CoA) ⇌ Coenzyme A + 1-4,7,10,13,16,19-docosahexaenoyl-2-tetradecanoyl-sn-glycerol-3-phosphate  (cytosol)

342. Diacylglycerol kinase(22:6(4Z,7Z,10Z,13Z,16Z,19Z)/14:0)
   1,2-Diacyl-sn-glycerol(22:6(4Z,7Z,10Z,13Z,16Z,19Z)/14:0) + ATP ⇌ ADP + H+ + 1-4,7,10,13,16,19-docosahexaenoyl-2-tetradecanoyl-sn-glycerol-3-phosphate  (cytosol)

343. Phosphatidate phosphatase (22:6(4Z,7Z,10Z,13Z,16Z,19Z)/14:0)
   H2O + 1-4,7,10,13,16,19-docosahexaenoyl-2-tetradecanoyl-sn-glycerol-3-phosphate ⇌ 1,2-Diacyl-sn-glycerol(22:6(4Z,7Z,10Z,13Z,16Z,19Z)/14:0) + Phosphate  (cytosol)

344. CDP-choline: diacylglycerol choline phosphotransferase (22:6(4Z,7Z,10Z,13Z,16Z,19Z)/14:0)
   1,2-Diacyl-sn-glycerol(22:6(4Z,7Z,10Z,13Z,16Z,19Z)/14:0) + CDPcholine ⇌ CMP + H+ + Phosphatidylcholine(22:6(4Z,7Z,10Z,13Z,16Z,19Z)/14:0)  (cytosol)

345. 2-lysophosphatidylcholine O-acyl transferase (22:6(4Z,7Z,10Z,13Z,16Z,19Z)/14:0)
   1-22:6(4Z,7Z,10Z,13Z,16Z,19Z)-2-lysophosphatidylcholine + Tetradecanoyl-CoA (n-C14:0CoA) ⇌ Coenzyme A + Phosphatidylcholine(22:6(4Z,7Z,10Z,13Z,16Z,19Z)/14:0)  (cytosol)

346. CDP-ethanolamine: diacylglycerol ethanolamine phosphotransferase (22:6(4Z,7Z,10Z,13Z,16Z,19Z)/14:0)
   1,2-Diacyl-sn-glycerol(22:6(4Z,7Z,10Z,13Z,16Z,19Z)/14:0) + CDPethanolamine ⇌ CMP + H+ + Phosphatidylethanolamine(22:6(4Z,7Z,10Z,13Z,16Z,19Z)/14:0)  (cytosol)

347. 2-lysophosphatidylethanolamine O-acyl transferase (22:6(4Z,7Z,10Z,13Z,16Z,19Z)/14:0)
   1-22:6(4Z,7Z,10Z,13Z,16Z,19Z)-2-lysophosphatidylethanolamine + Tetradecanoyl-CoA (n-C14:0CoA) ⇌ Coenzyme A + Phosphatidylethanolamine(22:6(4Z,7Z,10Z,13Z,16Z,19Z)/14:0)  (cytosol)

348. 1-4,7,10,13,16,19-Docosahexaenoyl-sn-glycerol-3-phosphate O-acyltransferase (C18:1(9Z)) (CoA Substrate)
   1-4,7,10,13,16,19-Docosahexaenoyl-sn-glycerol-3-phosphate + Octadecenoyl-CoA (n-C18:1CoA) ⇌ Coenzyme A + 1-4,7,10,13,16,19-docosahexaenoyl-2-9-octadecenoyl-sn-glycerol-3-phosphate  (cytosol)

349. Diacylglycerol kinase(22:6(4Z,7Z,10Z,13Z,16Z,19Z)/18:1(9Z))
   1,2-Diacyl-sn-glycerol(22:6(4Z,7Z,10Z,13Z,16Z,19Z)/18:1(9Z)) + ATP ⇌ ADP + H+ + 1-4,7,10,13,16,19-docosahexaenoyl-2-9-octadecenoyl-sn-glycerol-3-phosphate  (cytosol)

350. Phosphatidate phosphatase (22:6(4Z,7Z,10Z,13Z,16Z,19Z)/18:1(9Z))
   H2O + 1-4,7,10,13,16,19-docosahexaenoyl-2-9-octadecenoyl-sn-glycerol-3-phosphate ⇌ 1,2-Diacyl-sn-glycerol(22:6(4Z,7Z,10Z,13Z,16Z,19Z)/18:1(9Z)) + Phosphate  (cytosol)

351. CDP-choline: diacylglycerol choline phosphotransferase (22:6(4Z,7Z,10Z,13Z,16Z,19Z)/18:1(9Z))
   1,2-Diacyl-sn-glycerol(22:6(4Z,7Z,10Z,13Z,16Z,19Z)/18:1(9Z)) + CDPcholine ⇌ CMP + H+ + Phosphatidylcholine(22:6(4Z,7Z,10Z,13Z,16Z,19Z)/18:1(9Z))  (cytosol)

352. 2-lysophosphatidylcholine O-acyl transferase (22:6(4Z,7Z,10Z,13Z,16Z,19Z)/18:1(9Z))
   1-22:6(4Z,7Z,10Z,13Z,16Z,19Z)-2-lysophosphatidylcholine + Octadecenoyl-CoA (n-C18:1CoA) ⇌ Coenzyme A + Phosphatidylcholine(22:6(4Z,7Z,10Z,13Z,16Z,19Z)/18:1(9Z))  (cytosol)

353. CDP-ethanolamine: diacylglycerol ethanolamine phosphotransferase (22:6(4Z,7Z,10Z,13Z,16Z,19Z)/18:1(9Z))
   1,2-Diacyl-sn-glycerol(22:6(4Z,7Z,10Z,13Z,16Z,19Z)/18:1(9Z)) + CDPethanolamine ⇌ CMP + H+ + Phosphatidylethanolamine(22:6(4Z,7Z,10Z,13Z,16Z,19Z)/18:1(9Z))  (cytosol)

354. 2-lysophosphatidylethanolamine O-acyl transferase (22:6(4Z,7Z,10Z,13Z,16Z,19Z)/18:1(9Z))
   1-22:6(4Z,7Z,10Z,13Z,16Z,19Z)-2-lysophosphatidylethanolamine + Octadecenoyl-CoA (n-C18:1CoA) ⇌ Coenzyme A + Phosphatidylethanolamine(22:6(4Z,7Z,10Z,13Z,16Z,19Z)/18:1(9Z))  (cytosol)

355. 1-4,7,10,13,16,19-Docosahexaenoyl-sn-glycerol-3-phosphate O-acyltransferase (C16:0) (CoA Substrate)
   1-4,7,10,13,16,19-Docosahexaenoyl-sn-glycerol-3-phosphate + Palmitoyl-CoA (n-C16:0CoA) ⇌ Coenzyme A + 1-4,7,10,13,16,19-docosahexaenoyl-2-hexadecanoyl-sn-glycerol-3-phosphate  (cytosol)

356. Diacylglycerol kinase(22:6(4Z,7Z,10Z,13Z,16Z,19Z)/16:0)
   1,2-Diacyl-sn-glycerol(22:6(4Z,7Z,10Z,13Z,16Z,19Z)/16:0) + ATP ⇌ ADP + H+ + 1-4,7,10,13,16,19-docosahexaenoyl-2-hexadecanoyl-sn-glycerol-3-phosphate  (cytosol)

357. Phosphatidate phosphatase (22:6(4Z,7Z,10Z,13Z,16Z,19Z)/16:0)
   H2O + 1-4,7,10,13,16,19-docosahexaenoyl-2-hexadecanoyl-sn-glycerol-3-phosphate ⇌ 1,2-Diacyl-sn-glycerol(22:6(4Z,7Z,10Z,13Z,16Z,19Z)/16:0) + Phosphate  (cytosol)

358. CDP-choline: diacylglycerol choline phosphotransferase (22:6(4Z,7Z,10Z,13Z,16Z,19Z)/16:0)
   1,2-Diacyl-sn-glycerol(22:6(4Z,7Z,10Z,13Z,16Z,19Z)/16:0) + CDPcholine ⇌ CMP + H+ + Phosphatidylcholine(22:6(4Z,7Z,10Z,13Z,16Z,19Z)/16:0)  (cytosol)

359. 2-lysophosphatidylcholine O-acyl transferase (22:6(4Z,7Z,10Z,13Z,16Z,19Z)/16:0)
   1-22:6(4Z,7Z,10Z,13Z,16Z,19Z)-2-lysophosphatidylcholine + Palmitoyl-CoA (n-C16:0CoA) ⇌ Coenzyme A + Phosphatidylcholine(22:6(4Z,7Z,10Z,13Z,16Z,19Z)/16:0)  (cytosol)

360. CDP-ethanolamine: diacylglycerol ethanolamine phosphotransferase (22:6(4Z,7Z,10Z,13Z,16Z,19Z)/16:0)
   1,2-Diacyl-sn-glycerol(22:6(4Z,7Z,10Z,13Z,16Z,19Z)/16:0) + CDPethanolamine ⇌ CMP + H+ + Phosphatidylethanolamine(22:6(4Z,7Z,10Z,13Z,16Z,19Z)/16:0)  (cytosol)

361. 2-lysophosphatidylethanolamine O-acyl transferase (22:6(4Z,7Z,10Z,13Z,16Z,19Z)/16:0)
   1-22:6(4Z,7Z,10Z,13Z,16Z,19Z)-2-lysophosphatidylethanolamine + Palmitoyl-CoA (n-C16:0CoA) ⇌ Coenzyme A + Phosphatidylethanolamine(22:6(4Z,7Z,10Z,13Z,16Z,19Z)/16:0)  (cytosol)

362. 1-4,7,10,13,16,19-Docosahexaenoyl-sn-glycerol-3-phosphate O-acyltransferase (C18:0) (CoA Substrate)
   1-4,7,10,13,16,19-Docosahexaenoyl-sn-glycerol-3-phosphate + Octadecanoyl-coa ⇌ Coenzyme A + 1-4,7,10,13,16,19-docosahexaenoyl-2-octadecanoyl-sn-glycerol-3-phosphate  (cytosol)

363. Diacylglycerol kinase(22:6(4Z,7Z,10Z,13Z,16Z,19Z)/18:0)
   1,2-Diacyl-sn-glycerol(22:6(4Z,7Z,10Z,13Z,16Z,19Z)/18:0) + ATP ⇌ ADP + H+ + 1-4,7,10,13,16,19-docosahexaenoyl-2-octadecanoyl-sn-glycerol-3-phosphate  (cytosol)

364. Phosphatidate phosphatase (22:6(4Z,7Z,10Z,13Z,16Z,19Z)/18:0)
   H2O + 1-4,7,10,13,16,19-docosahexaenoyl-2-octadecanoyl-sn-glycerol-3-phosphate ⇌ 1,2-Diacyl-sn-glycerol(22:6(4Z,7Z,10Z,13Z,16Z,19Z)/18:0) + Phosphate  (cytosol)

365. CDP-choline: diacylglycerol choline phosphotransferase (22:6(4Z,7Z,10Z,13Z,16Z,19Z)/18:0)
   1,2-Diacyl-sn-glycerol(22:6(4Z,7Z,10Z,13Z,16Z,19Z)/18:0) + CDPcholine ⇌ CMP + H+ + Phosphatidylcholine(22:6(4Z,7Z,10Z,13Z,16Z,19Z)/18:0)  (cytosol)

366. 2-lysophosphatidylcholine O-acyl transferase (22:6(4Z,7Z,10Z,13Z,16Z,19Z)/18:0)
   1-22:6(4Z,7Z,10Z,13Z,16Z,19Z)-2-lysophosphatidylcholine + Octadecanoyl-coa ⇌ Coenzyme A + Phosphatidylcholine(22:6(4Z,7Z,10Z,13Z,16Z,19Z)/18:0)  (cytosol)

367. CDP-ethanolamine: diacylglycerol ethanolamine phosphotransferase (22:6(4Z,7Z,10Z,13Z,16Z,19Z)/18:0)
   1,2-Diacyl-sn-glycerol(22:6(4Z,7Z,10Z,13Z,16Z,19Z)/18:0) + CDPethanolamine ⇌ CMP + H+ + Phosphatidylethanolamine(22:6(4Z,7Z,10Z,13Z,16Z,19Z)/18:0)  (cytosol)

368. 2-lysophosphatidylethanolamine O-acyl transferase (22:6(4Z,7Z,10Z,13Z,16Z,19Z)/18:0)
   1-22:6(4Z,7Z,10Z,13Z,16Z,19Z)-2-lysophosphatidylethanolamine + Octadecanoyl-coa ⇌ Coenzyme A + Phosphatidylethanolamine(22:6(4Z,7Z,10Z,13Z,16Z,19Z)/18:0)  (cytosol)

369. Glycerol-3-phosphate dehydrogenase (NAD)
   Glycerol 3-phosphate + Ubiquinone-9 ⇌ Dihydroxyacetone phosphate + Ubiquinol-9  (mitochondria)

370. 2-lysophosphatidylcholine O-acyl transferase (22:6(4Z,7Z,10Z,13Z,16Z,19Z)/18:3(9Z,12Z,15Z))
   1-22:6(4Z,7Z,10Z,13Z,16Z,19Z)-2-lysophosphatidylcholine + Alpha-Linolenoyl-CoA ⇌ Coenzyme A + Phosphatidylcholine(22:6(4Z,7Z,10Z,13Z,16Z,19Z)/18:3(9Z,12Z,15Z))  (cytosol)

371. 2-lysophosphatidylcholine O-acyl transferase (22:6(4Z,7Z,10Z,13Z,16Z,19Z)/20:4(5Z,8Z,11Z,14Z))
   1-22:6(4Z,7Z,10Z,13Z,16Z,19Z)-2-lysophosphatidylcholine + C20:4-CoA ⇌ Coenzyme A + Phosphatidylcholine(22:6(4Z,7Z,10Z,13Z,16Z,19Z)/20:4(5Z,8Z,11Z,14Z))  (cytosol)

372. 2-lysophosphatidylcholine O-acyl transferase (22:6(4Z,7Z,10Z,13Z,16Z,19Z)/18:3(6Z,9Z,12Z))
   1-22:6(4Z,7Z,10Z,13Z,16Z,19Z)-2-lysophosphatidylcholine + Gamma-linolenoyl-CoA ⇌ Coenzyme A + Phosphatidylcholine(22:6(4Z,7Z,10Z,13Z,16Z,19Z)/18:3(6Z,9Z,12Z))  (cytosol)

373. 2-lysophosphatidylcholine O-acyl transferase (22:6(4Z,7Z,10Z,13Z,16Z,19Z)/18:2(9Z,12Z))
   1-22:6(4Z,7Z,10Z,13Z,16Z,19Z)-2-lysophosphatidylcholine + Linoleic coenzyme A ⇌ Coenzyme A + Phosphatidylcholine(22:6(4Z,7Z,10Z,13Z,16Z,19Z)/18:2(9Z,12Z))  (cytosol)

374. 2-lysophosphatidylcholine O-acyl transferase (20:5(5Z,8Z,11Z,14Z,17Z)/18:3(9Z,12Z,15Z))
   1-20:5(5Z,8Z,11Z,14Z,17Z)-2-lysophosphatidylcholine + Alpha-Linolenoyl-CoA ⇌ Coenzyme A + Phosphatidylcholine(20:5(5Z,8Z,11Z,14Z,17Z)/18:3(9Z,12Z,15Z))  (cytosol)

375. 2-lysophosphatidylcholine O-acyl transferase (20:5(5Z,8Z,11Z,14Z,17Z)/20:4(5Z,8Z,11Z,14Z))
   1-20:5(5Z,8Z,11Z,14Z,17Z)-2-lysophosphatidylcholine + C20:4-CoA ⇌ Coenzyme A + Phosphatidylcholine(20:5(5Z,8Z,11Z,14Z,17Z)/20:4(5Z,8Z,11Z,14Z))  (cytosol)

376. 2-lysophosphatidylcholine O-acyl transferase (20:5(5Z,8Z,11Z,14Z,17Z)/18:3(6Z,9Z,12Z))
   1-20:5(5Z,8Z,11Z,14Z,17Z)-2-lysophosphatidylcholine + Gamma-linolenoyl-CoA ⇌ Coenzyme A + Phosphatidylcholine(20:5(5Z,8Z,11Z,14Z,17Z)/18:3(6Z,9Z,12Z))  (cytosol)

377. 2-lysophosphatidylcholine O-acyl transferase (20:5(5Z,8Z,11Z,14Z,17Z)/16:2(9Z,12Z))
   1-20:5(5Z,8Z,11Z,14Z,17Z)-2-lysophosphatidylcholine + (9Z,12Z)-hexadecadienyl-CoA ⇌ Coenzyme A + Phosphatidylcholine (20:5(5Z,8Z,11Z,14Z,17Z)/16:2(9Z,12Z))  (cytosol)

378. 2-lysophosphatidylcholine O-acyl transferase (20:5(5Z,8Z,11Z,14Z,17Z)/18:2(9Z,12Z))
   1-20:5(5Z,8Z,11Z,14Z,17Z)-2-lysophosphatidylcholine + Linoleic coenzyme A ⇌ Coenzyme A + Phosphatidylcholine(20:5(5Z,8Z,11Z,14Z,17Z)/18:2(9Z,12Z))  (cytosol)

379. 2-lysophosphatidylcholine O-acyl transferase (16:1(9Z)/18:3(9Z,12Z,15Z))
   1-16:1(9Z)-2-lysophosphatidylcholine + Alpha-Linolenoyl-CoA ⇌ Coenzyme A + Phosphatidylcholine(16:1(9Z)/18:3(9Z,12Z,15Z))  (cytosol)

380. 2-lysophosphatidylcholine O-acyl transferase (16:1(9Z)/20:4(5Z,8Z,11Z,14Z))
   1-16:1(9Z)-2-lysophosphatidylcholine + C20:4-CoA ⇌ Coenzyme A + Phosphatidylcholine(16:1(9Z)/20:4(5Z,8Z,11Z,14Z))  (cytosol)

381. 2-lysophosphatidylcholine O-acyl transferase (16:1(9Z)/18:3(6Z,9Z,12Z))
   1-16:1(9Z)-2-lysophosphatidylcholine + Gamma-linolenoyl-CoA ⇌ Coenzyme A + Phosphatidylcholine(16:1(9Z)/18:3(6Z,9Z,12Z))  (cytosol)

382. 2-lysophosphatidylcholine O-acyl transferase (16:1(9Z)/18:2(9Z,12Z))
   1-16:1(9Z)-2-lysophosphatidylcholine + Linoleic coenzyme A ⇌ Coenzyme A + Phosphatidylcholine(16:1(9Z)/18:2(9Z,12Z))  (cytosol)

383. 2-lysophosphatidylcholine O-acyl transferase (18:2(9Z,12Z)/18:3(9Z,12Z,15Z))
   1-18:2(9Z,12Z)-2-lysophosphatidylcholine + Alpha-Linolenoyl-CoA ⇌ Coenzyme A + Phosphatidylcholine(18:2(9Z,12Z)/18:3(9Z,12Z,15Z))  (cytosol)

384. 2-lysophosphatidylcholine O-acyl transferase (18:2(9Z,12Z)/20:4(5Z,8Z,11Z,14Z))
   1-18:2(9Z,12Z)-2-lysophosphatidylcholine + C20:4-CoA ⇌ Coenzyme A + Phosphatidylcholine(18:2(9Z,12Z)/20:4(5Z,8Z,11Z,14Z))  (cytosol)

385. 2-lysophosphatidylcholine O-acyl transferase (18:2(9Z,12Z)/22:6(4Z,7Z,10Z,13Z,16Z,19Z))
   1-18:2(9Z,12Z)-2-lysophosphatidylcholine + Cervonyl coenzyme A ⇌ Coenzyme A + Phosphatidylcholine(18:2(9Z,12Z)/22:6(4Z,7Z,10Z,13Z,16Z,19Z))  (cytosol)

386. 2-lysophosphatidylcholine O-acyl transferase (18:2(9Z,12Z)/20:5(5Z,8Z,11Z,14Z,17Z))
   1-18:2(9Z,12Z)-2-lysophosphatidylcholine + Timnodonyl coenzyme A ⇌ Coenzyme A + Phosphatidylcholine(18:2(9Z,12Z)/20:5(5Z,8Z,11Z,14Z,17Z))  (cytosol)

387. 2-lysophosphatidylcholine O-acyl transferase (18:2(9Z,12Z)/18:3(6Z,9Z,12Z))
   1-18:2(9Z,12Z)-2-lysophosphatidylcholine + Gamma-linolenoyl-CoA ⇌ Coenzyme A + Phosphatidylcholine(18:2(9Z,12Z)/18:3(6Z,9Z,12Z))  (cytosol)

388. 2-lysophosphatidylcholine O-acyl transferase (18:2(9Z,12Z)/16:1(9Z))
   1-18:2(9Z,12Z)-2-lysophosphatidylcholine + Hexadecenoyl-CoA (n-C16:1CoA) ⇌ Coenzyme A + Phosphatidylcholine(18:2(9Z,12Z)/16:1(9Z))  (cytosol)

389. 2-lysophosphatidylcholine O-acyl transferase (18:2(9Z,12Z)/14:0)
   1-18:2(9Z,12Z)-2-lysophosphatidylcholine + Tetradecanoyl-CoA (n-C14:0CoA) ⇌ Coenzyme A + Phosphatidylcholine(18:2(9Z,12Z)/14:0)  (cytosol)

390. 2-lysophosphatidylcholine O-acyl transferase (18:2(9Z,12Z)/18:1(9Z))
   1-18:2(9Z,12Z)-2-lysophosphatidylcholine + Octadecenoyl-CoA (n-C18:1CoA) ⇌ Coenzyme A + Phosphatidylcholine(18:2(9Z,12Z)/18:1(9Z))  (cytosol)

391. 2-lysophosphatidylcholine O-acyl transferase (18:2(9Z,12Z)/16:0)
   1-18:2(9Z,12Z)-2-lysophosphatidylcholine + Palmitoyl-CoA (n-C16:0CoA) ⇌ Coenzyme A + Phosphatidylcholine(18:2(9Z,12Z)/16:0)  (cytosol)

392. 2-lysophosphatidylcholine O-acyl transferase (18:2(9Z,12Z)/18:0)
   1-18:2(9Z,12Z)-2-lysophosphatidylcholine + Octadecanoyl-coa ⇌ Coenzyme A + Phosphatidylcholine(18:2(9Z,12Z)/18:0)  (cytosol)

393. 2-lysophosphatidylcholine O-acyl transferase (14:0/18:3(9Z,12Z,15Z))
   1-14:0-2-lysophosphatidylcholine + Alpha-Linolenoyl-CoA ⇌ Coenzyme A + Phosphatidylcholine(14:0/18:3(9Z,12Z,15Z))  (cytosol)

394. 2-lysophosphatidylcholine O-acyl transferase (14:0/20:4(5Z,8Z,11Z,14Z))
   1-14:0-2-lysophosphatidylcholine + C20:4-CoA ⇌ Coenzyme A + Phosphatidylcholine(14:0/20:4(5Z,8Z,11Z,14Z))  (cytosol)

395. 2-lysophosphatidylcholine O-acyl transferase (14:0/18:3(6Z,9Z,12Z))
   1-14:0-2-lysophosphatidylcholine + Gamma-linolenoyl-CoA ⇌ Coenzyme A + Phosphatidylcholine(14:0/18:3(6Z,9Z,12Z))  (cytosol)

396. 2-lysophosphatidylcholine O-acyl transferase (14:0/18:2(9Z,12Z))
   1-14:0-2-lysophosphatidylcholine + Linoleic coenzyme A ⇌ Coenzyme A + Phosphatidylcholine(14:0/18:2(9Z,12Z))  (cytosol)

397. 2-lysophosphatidylcholine O-acyl transferase (18:1(9Z)/18:3(9Z,12Z,15Z))
   1-18:1(9Z)-2-lysophosphatidylcholine + Alpha-Linolenoyl-CoA ⇌ Coenzyme A + Phosphatidylcholine(18:1(9Z)/18:3(9Z,12Z,15Z))  (cytosol)

398. 2-lysophosphatidylcholine O-acyl transferase (18:1(9Z)/20:4(5Z,8Z,11Z,14Z))
   1-18:1(9Z)-2-lysophosphatidylcholine + C20:4-CoA ⇌ Coenzyme A + Phosphatidylcholine(18:1(9Z)/20:4(5Z,8Z,11Z,14Z))  (cytosol)

399. 2-lysophosphatidylcholine O-acyl transferase (18:1(9Z)/18:3(6Z,9Z,12Z))
   1-18:1(9Z)-2-lysophosphatidylcholine + Gamma-linolenoyl-CoA ⇌ Coenzyme A + Phosphatidylcholine(18:1(9Z)/18:3(6Z,9Z,12Z))  (cytosol)

400. 2-lysophosphatidylcholine O-acyl transferase (18:1(9Z)/18:2(9Z,12Z))
   1-18:1(9Z)-2-lysophosphatidylcholine + Linoleic coenzyme A ⇌ Coenzyme A + Phosphatidylcholine(18:1(9Z)/18:2(9Z,12Z))  (cytosol)

401. 2-lysophosphatidylcholine O-acyl transferase (16:0/18:3(9Z,12Z,15Z))
   1-16:0-2-lysophosphatidylcholine + Alpha-Linolenoyl-CoA ⇌ Coenzyme A + Phosphatidylcholine(16:0/18:3(9Z,12Z,15Z))  (cytosol)

402. 2-lysophosphatidylcholine O-acyl transferase (16:0/20:4(5Z,8Z,11Z,14Z))
   1-16:0-2-lysophosphatidylcholine + C20:4-CoA ⇌ Coenzyme A + Phosphatidylcholine(16:0/20:4(5Z,8Z,11Z,14Z))  (cytosol)

403. 2-lysophosphatidylcholine O-acyl transferase (16:0/18:3(6Z,9Z,12Z))
   1-16:0-2-lysophosphatidylcholine + Gamma-linolenoyl-CoA ⇌ Coenzyme A + Phosphatidylcholine(16:0/18:3(6Z,9Z,12Z))  (cytosol)

404. 2-lysophosphatidylcholine O-acyl transferase (16:0/18:2(9Z,12Z))
   1-16:0-2-lysophosphatidylcholine + Linoleic coenzyme A ⇌ Coenzyme A + Phosphatidylcholine(16:0/18:2(9Z,12Z))  (cytosol)

405. 2-lysophosphatidylcholine O-acyl transferase (18:0/18:3(9Z,12Z,15Z))
   1-18:0-2-lysophosphatidylcholine + Alpha-Linolenoyl-CoA ⇌ Coenzyme A + Phosphatidylcholine(18:0/18:3(9Z,12Z,15Z))  (cytosol)

406. 2-lysophosphatidylcholine O-acyl transferase (18:0/20:4(5Z,8Z,11Z,14Z))
   1-18:0-2-lysophosphatidylcholine + C20:4-CoA ⇌ Coenzyme A + Phosphatidylcholine(18:0/20:4(5Z,8Z,11Z,14Z))  (cytosol)

407. 2-lysophosphatidylcholine O-acyl transferase (18:0/18:3(6Z,9Z,12Z))
   1-18:0-2-lysophosphatidylcholine + Gamma-linolenoyl-CoA ⇌ Coenzyme A + Phosphatidylcholine(18:0/18:3(6Z,9Z,12Z))  (cytosol)

408. 2-lysophosphatidylcholine O-acyl transferase (18:0/18:2(9Z,12Z))
   1-18:0-2-lysophosphatidylcholine + Linoleic coenzyme A ⇌ Coenzyme A + Phosphatidylcholine(18:0/18:2(9Z,12Z))  (cytosol)

409. Lysophosphatidylcholine hydrolase (14:0)
   1-14:0-2-lysophosphatidylcholine + H2O ⇌ Sn-Glycero-3-phosphocholine + H+ + Tetradecanoate (n-C14:0)  (cytosol)

410. Lysophosphatidylcholine hydrolase (16:0)
   1-16:0-2-lysophosphatidylcholine + H2O ⇌ Sn-Glycero-3-phosphocholine + H+ + Hexadecanoate (n-C16:0)  (cytosol)

411. Lysophosphatidylcholine hydrolase (16:1(9Z))
   1-16:1(9Z)-2-lysophosphatidylcholine + H2O ⇌ Sn-Glycero-3-phosphocholine + H+ + Hexadecenoate (n-C16:1)  (cytosol)

412. Lysophosphatidylcholine hydrolase (18:0)
   1-18:0-2-lysophosphatidylcholine + H2O ⇌ Sn-Glycero-3-phosphocholine + H+ + Octadecanoate (n-C18:0)  (cytosol)

413. Lysophosphatidylcholine hydrolase (18:1(9Z))
   1-18:1(9Z)-2-lysophosphatidylcholine + H2O ⇌ Sn-Glycero-3-phosphocholine + H+ + Octadecenoate (n-C18:1)  (cytosol)

414. Lysophosphatidylcholine hydrolase (18:2(9Z,12Z))
   1-18:2(9Z,12Z)-2-lysophosphatidylcholine + H2O ⇌ Sn-Glycero-3-phosphocholine + H+ + Linoleic acid (all cis C18:2) n-6  (cytosol)

415. Lysophosphatidylcholine hydrolase (20:5(5Z,8Z,11Z,14Z,17Z))
   1-20:5(5Z,8Z,11Z,14Z,17Z)-2-lysophosphatidylcholine + H2O ⇌ Sn-Glycero-3-phosphocholine + H+ + Timnodonic acid C20:5, n-3  (cytosol)

416. Lysophosphatidylcholine hydrolase (22:6(4Z,7Z,10Z,13Z,16Z,19Z))
   1-22:6(4Z,7Z,10Z,13Z,16Z,19Z)-2-lysophosphatidylcholine + H2O ⇌ Cervonic acid, C22:6 n-3 + Sn-Glycero-3-phosphocholine + H+  (cytosol)

417. Lysophosphatidylethanolamine hydrolase (22:6(4Z,7Z,10Z,13Z,16Z,19Z))
   1-22:6(4Z,7Z,10Z,13Z,16Z,19Z)-2-lysophosphatidylethanolamine + H2O ⇌ Cervonic acid, C22:6 n-3 + Sn-Glycero-3-phosphoethanolamine + H+  (cytosol)

418. Lysophosphatidylethanolamine hydrolase (14:0)
   1-Acyl-sn-glycero-3-phosphoethanolamine (n-C14:0) + H2O ⇌ Sn-Glycero-3-phosphoethanolamine + H+ + Tetradecanoate (n-C14:0)  (cytosol)

419. Lysophosphatidylethanolamine hydrolase (16:0)
   1-Acyl-sn-glycero-3-phosphoethanolamine (n-C16:0) + H2O ⇌ Sn-Glycero-3-phosphoethanolamine + H+ + Hexadecanoate (n-C16:0)  (cytosol)

420. Lysophosphatidylethanolamine hydrolase (16:1(9Z))
   1-Acyl-sn-glycero-3-phosphoethanolamine (n-C16:1) + H2O ⇌ Sn-Glycero-3-phosphoethanolamine + H+ + Hexadecenoate (n-C16:1)  (cytosol)

421. Lysophosphatidylethanolamine hydrolase (18:1(9Z))
   1-Acyl-sn-glycero-3-phosphoethanolamine (n-C18:1) + H2O ⇌ Sn-Glycero-3-phosphoethanolamine + H+ + Octadecenoate (n-C18:1)  (cytosol)

422. Lysophosphatidylethanolamine hydrolase (18:2(9Z,12Z))
   1-18:2(9Z,12Z)-2-lysophosphatidylethanolamine + H2O ⇌ Sn-Glycero-3-phosphoethanolamine + H+ + Linoleic acid (all cis C18:2) n-6  (cytosol)

423. Lysophosphatidylethanolamine hydrolase (20:5(5Z,8Z,11Z,14Z,17Z))
   1-20:5(5Z,8Z,11Z,14Z,17Z)-2-lysophosphatidylethanolamine + H2O ⇌ Sn-Glycero-3-phosphoethanolamine + H+ + Timnodonic acid C20:5, n-3  (cytosol)

424. 2-lysophosphatidylethanolamine O-acyl transferase (22:6(4Z,7Z,10Z,13Z,16Z,19Z)/18:3(9Z,12Z,15Z))
   1-22:6(4Z,7Z,10Z,13Z,16Z,19Z)-2-lysophosphatidylethanolamine + Alpha-Linolenoyl-CoA ⇌ Coenzyme A + Phosphatidylethanolamine(22:6(4Z,7Z,10Z,13Z,16Z,19Z)/18:3(9Z,12Z,15Z))  (cytosol)

425. CDP-ethanolamine: diacylglycerol ethanolamine phosphotransferase (22:6(4Z,7Z,10Z,13Z,16Z,19Z)/18:3(9Z,12Z,15Z))
   1,2-Diacyl-sn-glycerol(22:6(4Z,7Z,10Z,13Z,16Z,19Z)/18:3(9Z,12Z,15Z)) + CDPethanolamine ⇌ CMP + H+ + Phosphatidylethanolamine(22:6(4Z,7Z,10Z,13Z,16Z,19Z)/18:3(9Z,12Z,15Z))  (cytosol)

426. 2-lysophosphatidylethanolamine O-acyl transferase (22:6(4Z,7Z,10Z,13Z,16Z,19Z)/20:4(5Z,8Z,11Z,14Z))
   1-22:6(4Z,7Z,10Z,13Z,16Z,19Z)-2-lysophosphatidylethanolamine + C20:4-CoA ⇌ Coenzyme A + Phosphatidylethanolamine(22:6(4Z,7Z,10Z,13Z,16Z,19Z)/20:4(5Z,8Z,11Z,14Z))  (cytosol)

427. CDP-ethanolamine: diacylglycerol ethanolamine phosphotransferase (22:6(4Z,7Z,10Z,13Z,16Z,19Z)/20:4(5Z,8Z,11Z,14Z))
   1,2-Diacyl-sn-glycerol(22:6(4Z,7Z,10Z,13Z,16Z,19Z)/20:4(5Z,8Z,11Z,14Z)) + CDPethanolamine ⇌ CMP + H+ + Phosphatidylethanolamine(22:6(4Z,7Z,10Z,13Z,16Z,19Z)/20:4(5Z,8Z,11Z,14Z))  (cytosol)

428. 2-lysophosphatidylethanolamine O-acyl transferase (22:6(4Z,7Z,10Z,13Z,16Z,19Z)/18:3(6Z,9Z,12Z))
   1-22:6(4Z,7Z,10Z,13Z,16Z,19Z)-2-lysophosphatidylethanolamine + Gamma-linolenoyl-CoA ⇌ Coenzyme A + Phosphatidylethanolamine(22:6(4Z,7Z,10Z,13Z,16Z,19Z)/18:3(6Z,9Z,12Z))  (cytosol)

429. CDP-ethanolamine: diacylglycerol ethanolamine phosphotransferase (22:6(4Z,7Z,10Z,13Z,16Z,19Z)/18:3(6Z,9Z,12Z))
   1,2-Diacyl-sn-glycerol(22:6(4Z,7Z,10Z,13Z,16Z,19Z)/18:3(6Z,9Z,12Z)) + CDPethanolamine ⇌ CMP + H+ + Phosphatidylethanolamine(22:6(4Z,7Z,10Z,13Z,16Z,19Z)/18:3(6Z,9Z,12Z))  (cytosol)

430. 2-lysophosphatidylethanolamine O-acyl transferase (22:6(4Z,7Z,10Z,13Z,16Z,19Z)/18:2(9Z,12Z))
   1-22:6(4Z,7Z,10Z,13Z,16Z,19Z)-2-lysophosphatidylethanolamine + Linoleic coenzyme A ⇌ Coenzyme A + Phosphatidylethanolamine(22:6(4Z,7Z,10Z,13Z,16Z,19Z)/18:2(9Z,12Z))  (cytosol)

431. CDP-ethanolamine: diacylglycerol ethanolamine phosphotransferase (22:6(4Z,7Z,10Z,13Z,16Z,19Z)/18:2(9Z,12Z))
   1,2-Diacyl-sn-glycerol(22:6(4Z,7Z,10Z,13Z,16Z,19Z)/18:2(9Z,12Z)) + CDPethanolamine ⇌ CMP + H+ + Phosphatidylethanolamine(22:6(4Z,7Z,10Z,13Z,16Z,19Z)/18:2(9Z,12Z))  (cytosol)

432. 2-lysophosphatidylethanolamine O-acyl transferase (20:5(5Z,8Z,11Z,14Z,17Z)/18:3(9Z,12Z,15Z))
   1-20:5(5Z,8Z,11Z,14Z,17Z)-2-lysophosphatidylethanolamine + Alpha-Linolenoyl-CoA ⇌ Coenzyme A + Phosphatidylethanolamine(20:5(5Z,8Z,11Z,14Z,17Z)/18:3(9Z,12Z,15Z))  (cytosol)

433. CDP-ethanolamine: diacylglycerol ethanolamine phosphotransferase (20:5(5Z,8Z,11Z,14Z,17Z)/18:3(9Z,12Z,15Z))
   1,2-Diacyl-sn-glycerol(20:5(5Z,8Z,11Z,14Z,17Z)/18:3(9Z,12Z,15Z)) + CDPethanolamine ⇌ CMP + H+ + Phosphatidylethanolamine(20:5(5Z,8Z,11Z,14Z,17Z)/18:3(9Z,12Z,15Z))  (cytosol)

434. 2-lysophosphatidylethanolamine O-acyl transferase (20:5(5Z,8Z,11Z,14Z,17Z)/20:4(5Z,8Z,11Z,14Z))
   1-20:5(5Z,8Z,11Z,14Z,17Z)-2-lysophosphatidylethanolamine + C20:4-CoA ⇌ Coenzyme A + Phosphatidylethanolamine(20:5(5Z,8Z,11Z,14Z,17Z)/20:4(5Z,8Z,11Z,14Z))  (cytosol)

435. CDP-ethanolamine: diacylglycerol ethanolamine phosphotransferase (20:5(5Z,8Z,11Z,14Z,17Z)/20:4(5Z,8Z,11Z,14Z))
   1,2-Diacyl-sn-glycerol(20:5(5Z,8Z,11Z,14Z,17Z)/20:4(5Z,8Z,11Z,14Z)) + CDPethanolamine ⇌ CMP + H+ + Phosphatidylethanolamine(20:5(5Z,8Z,11Z,14Z,17Z)/20:4(5Z,8Z,11Z,14Z))  (cytosol)

436. 2-lysophosphatidylethanolamine O-acyl transferase (20:5(5Z,8Z,11Z,14Z,17Z)/18:3(6Z,9Z,12Z))
   1-20:5(5Z,8Z,11Z,14Z,17Z)-2-lysophosphatidylethanolamine + Gamma-linolenoyl-CoA ⇌ Coenzyme A + Phosphatidylethanolamine(20:5(5Z,8Z,11Z,14Z,17Z)/18:3(6Z,9Z,12Z))  (cytosol)

437. CDP-ethanolamine: diacylglycerol ethanolamine phosphotransferase (20:5(5Z,8Z,11Z,14Z,17Z)/18:3(6Z,9Z,12Z))
   1,2-Diacyl-sn-glycerol(20:5(5Z,8Z,11Z,14Z,17Z)/18:3(6Z,9Z,12Z)) + CDPethanolamine ⇌ CMP + H+ + Phosphatidylethanolamine(20:5(5Z,8Z,11Z,14Z,17Z)/18:3(6Z,9Z,12Z))  (cytosol)

438. 2-lysophosphatidylethanolamine O-acyl transferase (20:5(5Z,8Z,11Z,14Z,17Z)/18:2(9Z,12Z))
   1-20:5(5Z,8Z,11Z,14Z,17Z)-2-lysophosphatidylethanolamine + Linoleic coenzyme A ⇌ Coenzyme A + Phosphatidylethanolamine(20:5(5Z,8Z,11Z,14Z,17Z)/18:2(9Z,12Z))  (cytosol)

439. CDP-ethanolamine: diacylglycerol ethanolamine phosphotransferase (20:5(5Z,8Z,11Z,14Z,17Z)/18:2(9Z,12Z))
   1,2-Diacyl-sn-glycerol(20:5(5Z,8Z,11Z,14Z,17Z)/18:2(9Z,12Z)) + CDPethanolamine ⇌ CMP + H+ + Phosphatidylethanolamine(20:5(5Z,8Z,11Z,14Z,17Z)/18:2(9Z,12Z))  (cytosol)

440. 2-lysophosphatidylethanolamine O-acyl transferase (16:1(9Z)/18:3(9Z,12Z,15Z))
   1-Acyl-sn-glycero-3-phosphoethanolamine (n-C16:1) + Alpha-Linolenoyl-CoA ⇌ Coenzyme A + Phosphatidylethanolamine(16:1(9Z)/18:3(9Z,12Z,15Z))  (cytosol)

441. CDP-ethanolamine: diacylglycerol ethanolamine phosphotransferase (16:1(9Z)/18:3(9Z,12Z,15Z))
   1,2-Diacyl-sn-glycerol(16:1(9Z)/18:3(9Z,12Z,15Z)) + CDPethanolamine ⇌ CMP + H+ + Phosphatidylethanolamine(16:1(9Z)/18:3(9Z,12Z,15Z))  (cytosol)

442. 2-lysophosphatidylethanolamine O-acyl transferase (16:1(9Z)/20:4(5Z,8Z,11Z,14Z))
   1-Acyl-sn-glycero-3-phosphoethanolamine (n-C16:1) + C20:4-CoA ⇌ Coenzyme A + Phosphatidylethanolamine(16:1(9Z)/20:4(5Z,8Z,11Z,14Z))  (cytosol)

443. CDP-ethanolamine: diacylglycerol ethanolamine phosphotransferase (16:1(9Z)/20:4(5Z,8Z,11Z,14Z))
   1,2-Diacyl-sn-glycerol(16:1(9Z)/20:4(5Z,8Z,11Z,14Z)) + CDPethanolamine ⇌ CMP + H+ + Phosphatidylethanolamine(16:1(9Z)/20:4(5Z,8Z,11Z,14Z))  (cytosol)

444. 2-lysophosphatidylethanolamine O-acyl transferase (16:1(9Z)/18:3(6Z,9Z,12Z))
   1-Acyl-sn-glycero-3-phosphoethanolamine (n-C16:1) + Gamma-linolenoyl-CoA ⇌ Coenzyme A + Phosphatidylethanolamine(16:1(9Z)/18:3(6Z,9Z,12Z))  (cytosol)

445. CDP-ethanolamine: diacylglycerol ethanolamine phosphotransferase (16:1(9Z)/18:3(6Z,9Z,12Z))
   1,2-Diacyl-sn-glycerol(16:1(9Z)/18:3(6Z,9Z,12Z)) + CDPethanolamine ⇌ CMP + H+ + Phosphatidylethanolamine(16:1(9Z)/18:3(6Z,9Z,12Z))  (cytosol)

446. 2-lysophosphatidylethanolamine O-acyl transferase (16:1(9Z)/18:2(9Z,12Z))
   1-Acyl-sn-glycero-3-phosphoethanolamine (n-C16:1) + Linoleic coenzyme A ⇌ Coenzyme A + Phosphatidylethanolamine(16:1(9Z)/18:2(9Z,12Z))  (cytosol)

447. CDP-ethanolamine: diacylglycerol ethanolamine phosphotransferase (16:1(9Z)/18:2(9Z,12Z))
   1,2-Diacyl-sn-glycerol(16:1(9Z)/18:2(9Z,12Z)) + CDPethanolamine ⇌ CMP + H+ + Phosphatidylethanolamine(16:1(9Z)/18:2(9Z,12Z))  (cytosol)

448. 2-lysophosphatidylethanolamine O-acyl transferase (18:2(9Z,12Z)/18:3(9Z,12Z,15Z))
   1-18:2(9Z,12Z)-2-lysophosphatidylethanolamine + Alpha-Linolenoyl-CoA ⇌ Coenzyme A + Phosphatidylethanolamine(18:2(9Z,12Z)/18:3(9Z,12Z,15Z))  (cytosol)

449. CDP-ethanolamine: diacylglycerol ethanolamine phosphotransferase (18:2(9Z,12Z)/18:3(9Z,12Z,15Z))
   1,2-Diacyl-sn-glycerol(18:2(9Z,12Z)/18:3(9Z,12Z,15Z)) + CDPethanolamine ⇌ CMP + H+ + Phosphatidylethanolamine(18:2(9Z,12Z)/18:3(9Z,12Z,15Z))  (cytosol)

450. 2-lysophosphatidylethanolamine O-acyl transferase (18:2(9Z,12Z)/20:4(5Z,8Z,11Z,14Z))
   1-18:2(9Z,12Z)-2-lysophosphatidylethanolamine + C20:4-CoA ⇌ Coenzyme A + Phosphatidylethanolamine(18:2(9Z,12Z)/20:4(5Z,8Z,11Z,14Z))  (cytosol)

451. CDP-ethanolamine: diacylglycerol ethanolamine phosphotransferase (18:2(9Z,12Z)/20:4(5Z,8Z,11Z,14Z))
   1,2-Diacyl-sn-glycerol(18:2(9Z,12Z)/20:4(5Z,8Z,11Z,14Z)) + CDPethanolamine ⇌ CMP + H+ + Phosphatidylethanolamine(18:2(9Z,12Z)/20:4(5Z,8Z,11Z,14Z))  (cytosol)

452. 2-lysophosphatidylethanolamine O-acyl transferase (18:2(9Z,12Z)/22:6(4Z,7Z,10Z,13Z,16Z,19Z))
   1-18:2(9Z,12Z)-2-lysophosphatidylethanolamine + Cervonyl coenzyme A ⇌ Coenzyme A + Phosphatidylethanolamine(18:2(9Z,12Z)/22:6(4Z,7Z,10Z,13Z,16Z,19Z))  (cytosol)